Aliivibrio_sp_A10_bc56_testmultiplegenomes (TheMEMOLab/SalmonMicrobialGenomeAtlas_SMGA): superpathway of chorismate metabolism
Organism: an organism or community that the file does not name
5 reactions and 4 genes.
The model file names no subsystems; reactions are grouped by the subsystem or pathway that their identifiers have in BiGG, VMH, KEGG or MetaCyc, so a group may be only a fragment of its pathway.

- H2O + GTP => H+ + Formate + 2-Amino-4-hydroxy-6-(erythro-1,2,3-trihydroxypropyl)dihydropteridine triphosphate in the cytosol. GTP 7 8 8 9 dihydrolase (EC 3.5.4.16), encoded by Aliivibrio_sp._A10_bc56__testmultiplegenomes.RAST.CDS.93.
- 1,4-Dihydroxy-2-naphthoate + All-trans-Octaprenyl diphosphate => Diphosphate + CO2 + 2-Demethylmenaquinol 8 in the cytosol. 1 4 dihydroxy 2 naphthoate octaprenyltransferase (EC 2.5.1.74), encoded by Aliivibrio_sp._A10_bc56__testmultiplegenomes.RAST.CDS.1271.
- S-Adenosyl-L-methionine + 2-Demethylmenaquinol 8 <=> H+ + S-Adenosyl-L-homocysteine + Menaquinol 8 in the cytosol. ADOMET DMK METHYLTRANSFER RXNc (EC 2.1.1.163), encoded by Aliivibrio_sp._A10_bc56__testmultiplegenomes.RAST.CDS.1115.
- S-Adenosyl-L-methionine + 2-Octaprenyl-3-methyl-5-hydroxy-6-methoxy-1,4-benzoquinol <=> H+ + S-Adenosyl-L-homocysteine + Ubiquinol-8 in the cytosol. 5 demethylubiquinone 8 methyltransferase (EC 2.1.1.64), encoded by Aliivibrio_sp._A10_bc56__testmultiplegenomes.RAST.CDS.2295.
- S-Adenosyl-L-methionine + 2-Octaprenyl-6-methoxy-1,4-benzoquinol <=> H+ + S-Adenosyl-L-homocysteine + 2-Octaprenyl-3-methyl-6-methoxy- 1,4-benzoquinol in the cytosol. 2 OCTAPRENYL METHOXY BENZOQ METH RXNc (EC 2.1.1.201), encoded by Aliivibrio_sp._A10_bc56__testmultiplegenomes.RAST.CDS.1115.